165185.0 (lanl/friendlyNets): ubiquinol-8 biosynthesis (eukaryotic)
Organism: uncultured Eubacterium sp.
3 reactions.
The model file names no subsystems; reactions are grouped by the subsystem or pathway that their identifiers have in BiGG, VMH, KEGG or MetaCyc, so a group may be only a fragment of its pathway.

- NADPH + O2 + H+ + 3-Octaprenyl-4-hydroxybenzoate → 3,4-dihydroxy-5-all-trans-octaprenylbenzoate + H2O + NADP in the cytosol. RXN-9277 (EC 1.14.13.-), no gene assigned.
- S-Adenosyl-L-methionine + 3,4-dihydroxy-5-all-trans-octaprenylbenzoate → S-Adenosyl-homocysteine + H+ + 3-(3,7,11,15,19,23-octamethyltetracosa-2,6,10,14,18,22-hexaenyl) -4-hydroxy-5-methoxy-benzoic acid in the cytosol. 3-octaprenyl-4,5-dihydroxybenzoate methyltransferase (EC 2.1.1.114), no gene assigned.
- 3-(3,7,11,15,19,23-octamethyltetracosa-2,6,10,14,18,22-hexaenyl) -4-hydroxy-5-methoxy-benzoic acid + H+ → CO2 + 2-Octaprenyl-6-methoxyphenol in the cytosol. RXN-9283 (EC 4.1.1.-), no gene assigned.